Alanine, aspartate and glutamate metabolism - Streptomyces sp. 71268
KEGG pathway strz00250
Organism: Streptomyces sp. 71268 (Prokaryotes > Bacteria > Actinomycetota > Streptomyces)
Derived from the reference map by orthology, which does not show that the pathway is active here.
Class: Metabolism > Amino acid metabolism

GABA (gamma-Aminobutyrate) shunt (module M00027, complete in this genome):
1) L-Glutamate => 4-Aminobutanoate. L-Glutamate <=> 4-Aminobutanoate + CO2 (R00261, EC 4.1.1.15). Catalysed by glutamate decarboxylase: OYE22_17325.
2) 4-Aminobutanoate <=> Succinate semialdehyde. 4-Aminobutanoate + 2-Oxoglutarate <=> Succinate semialdehyde + L-Glutamate (R01648, EC 2.6.1.19). Catalysed by 4-aminobutyrate aminotransferase: OYE22_05370; 4-aminobutyrate aminotransferase / (S)-3-amino-2-methylpropionate transaminase / 5-aminovalerate transaminase: gabT (OYE22_07555).
3) Succinate semialdehyde => Succinate. Succinate semialdehyde + NAD+ + H2O <=> Succinate + NADH + H+ (R00713, EC 1.2.1.16). Catalysed by succinate-semialdehyde dehydrogenase / glutarate-semialdehyde dehydrogenase: OYE22_32240, OYE22_20305. Alternatively: Succinate semialdehyde + NADP+ + H2O <=> Succinate + NADPH + H+ (R00714, EC 1.2.1.16, 1.2.1.79). Catalysed by succinate-semialdehyde dehydrogenase / glutarate-semialdehyde dehydrogenase: OYE22_32240, OYE22_20305.

Further reactions:
* L-Glutamate <=> Ammonia + 2-Oxoglutarate. L-Glutamate + NAD+ + H2O <=> 2-Oxoglutarate + Ammonia + NADH + H+ (R00243, EC 1.4.1.2). Catalysed by glutamate dehydrogenase: OYE22_21715.
* L-Glutamate <=> Ammonia + 2-Oxoglutarate. L-Glutamate + NADP+ + H2O <=> 2-Oxoglutarate + Ammonia + NADPH + H+ (R00248, EC 1.4.1.13, 1.4.1.4). Catalysed by glutamate dehydrogenase (NADP+): gdhA (OYE22_31540); glutamate synthase (NADPH) large chain: gltB (OYE22_26655); glutamate synthase (NADPH) small chain: OYE22_26660.
* L-Glutamine + 2-Oxoglutarate => L-Glutamate. 2 L-Glutamate + NADP+ <=> L-Glutamine + 2-Oxoglutarate + NADPH + H+ (R00114, EC 1.4.1.13). Catalysed by glutamate synthase (NADPH) large chain: gltB; glutamate synthase (NADPH) small chain: OYE22_26660.
* L-Glutamate => L-Glutamine. ATP + L-Glutamate + Ammonia <=> ADP + Orthophosphate + L-Glutamine (R00253, EC 6.3.1.2). Catalysed by glutamine synthetase: OYE22_00330, OYE22_04540, glnA (OYE22_25615), glnA (OYE22_25825).
* L-Glutamine => Ammonia + L-Glutamate. L-Glutamine + H2O <=> L-Glutamate + Ammonia (R00256, EC 3.5.1.2, 6.3.5.5). Catalysed by glutaminase: OYE22_09770; carbamoyl-phosphate synthase large subunit: carB (OYE22_03780); carbamoyl-phosphate synthase small subunit: carA (OYE22_03785); phosphoribosylformylglycinamidine synthase subunit PurQ / glutaminase: purQ (OYE22_14475).
* L-Glutamine => Carbamoyl phosphate. 2 ATP + L-Glutamine + HCO3- + H2O <=> 2 ADP + Orthophosphate + L-Glutamate + Carbamoyl phosphate (R00575, EC 6.3.5.5). Catalysed by carbamoyl-phosphate synthase large subunit: carB; carbamoyl-phosphate synthase small subunit: carA.
* L-Glutamine => D-Glucosamine 6-phosphate. L-Glutamine + D-Fructose 6-phosphate <=> L-Glutamate + D-Glucosamine 6-phosphate (R00768, EC 2.6.1.16). Catalysed by glutamine---fructose-6-phosphate transaminase (isomerizing): OYE22_32425, glmS (OYE22_12665), glmS (OYE22_22580).
* L-Glutamine => 5-Phosphoribosylamine. 5-Phosphoribosylamine + Diphosphate + L-Glutamate <=> L-Glutamine + 5-Phospho-alpha-D-ribose 1-diphosphate + H2O (R01072, EC 2.4.2.14). Catalysed by amidophosphoribosyltransferase: purF (OYE22_31275), purF (OYE22_14375).
* (S)-1-Pyrroline-5-carboxylate <=> L-Glutamate. (S)-1-Pyrroline-5-carboxylate + NAD+ + 2 H2O <=> L-Glutamate + NADH + H+ (R00707, EC 1.2.1.88). Catalysed by 1-pyrroline-5-carboxylate dehydrogenase: pruA (OYE22_08065).
* (S)-1-Pyrroline-5-carboxylate <=> L-Glutamate. (S)-1-Pyrroline-5-carboxylate + NADP+ + 2 H2O <=> L-Glutamate + NADPH + H+ (R00708, EC 1.2.1.88). Catalysed by 1-pyrroline-5-carboxylate dehydrogenase: pruA.
* L-Alanine <=> Pyruvate. L-Alanine + 2-Oxoglutarate <=> Pyruvate + L-Glutamate (R00258, EC 2.6.1.2). Catalysed by alanine-synthesizing transaminase: OYE22_11395.
* Pyruvate => L-Alanine. L-Alanine + NAD+ + H2O <=> Pyruvate + Ammonia + NADH + H+ (R00396, EC 1.4.1.1). Catalysed by alanine dehydrogenase: ald (OYE22_27745).
* L-Aspartate <=> Oxaloacetate. L-Aspartate + 2-Oxoglutarate <=> Oxaloacetate + L-Glutamate (R00355, EC 2.6.1.1). Catalysed by aspartate aminotransferase: OYE22_13095.
* L-Aspartate => Oxaloacetate. L-Aspartate + H2O + Oxygen <=> Oxaloacetate + Ammonia + Hydrogen peroxide (R00357, EC 1.4.3.16). Catalysed by L-aspartate oxidase: OYE22_18270.
* L-Asparagine => L-Aspartate. L-Asparagine + H2O <=> L-Aspartate + Ammonia (R00485, EC 3.5.1.1). Catalysed by L-asparaginase / beta-aspartyl-peptidase: OYE22_32015.
* L-Aspartate <=> L-Asparagine. ATP + L-Aspartate + L-Glutamine + H2O <=> AMP + Diphosphate + L-Asparagine + L-Glutamate (R00578, EC 6.3.5.4). Catalysed by asparagine synthase (glutamine-hydrolysing): OYE22_33175, asnB (OYE22_05125), asnB (OYE22_28840), asnB (OYE22_30345).
* L-Aspartate => N6-(1,2-Dicarboxyethyl)-AMP. GTP + IMP + L-Aspartate <=> GDP + Orthophosphate + N6-(1,2-Dicarboxyethyl)-AMP (R01135, EC 6.3.4.4). Catalysed by adenylosuccinate synthase: OYE22_14550.
* N6-(1,2-Dicarboxyethyl)-AMP => Fumarate. N6-(1,2-Dicarboxyethyl)-AMP <=> Fumarate + AMP (R01083, EC 4.3.2.2). Catalysed by adenylosuccinate lyase: purB (OYE22_01430).
* L-Aspartate => N-Carbamoyl-L-aspartate. Carbamoyl phosphate + L-Aspartate <=> Orthophosphate + N-Carbamoyl-L-aspartate (R01397, EC 2.1.3.2). Catalysed by aspartate carbamoyltransferase catalytic subunit: OYE22_03800.
* L-Aspartate => N-(L-Arginino)succinate. ATP + L-Citrulline + L-Aspartate <=> AMP + Diphosphate + N-(L-Arginino)succinate (R01954, EC 6.3.4.5). Catalysed by argininosuccinate synthase: OYE22_04250.
* N-(L-Arginino)succinate => Fumarate. N-(L-Arginino)succinate <=> Fumarate + L-Arginine (R01086, EC 4.3.2.1). Catalysed by argininosuccinate lyase: argH (OYE22_04245).

Compounds on the reference map, across all species:
Ammonia; Pyruvate; L-Glutamate; 2-Oxoglutarate; Oxaloacetate; L-Alanine; Succinate; L-Aspartate; L-Glutamine; Fumarate; L-Asparagine; Citrate; Carbamoyl phosphate; Succinate semialdehyde; 4-Aminobutanoate; D-Glucosamine 6-phosphate; D-Aspartate; N-Carbamoyl-L-aspartate; 2-Oxoglutaramate; N-Acetyl-L-aspartate; 2-Oxosuccinamate; 5-Phosphoribosylamine; N-(L-Arginino)succinate; N6-(1,2-Dicarboxyethyl)-AMP; (S)-1-Pyrroline-5-carboxylate; N-Acetylaspartylglutamate; beta-Citryl-L-glutamate; N-Acetylaspartylglutamylglutamate

Modules complete in this genome:
* GABA (gamma-Aminobutyrate) shunt (M00027)

Related pathways:
* Glycolysis / Gluconeogenesis; Citrate cycle (TCA cycle); Arginine biosynthesis; Purine metabolism; Pyrimidine metabolism; Glycine, serine and threonine metabolism; Monobactam biosynthesis; Lysine biosynthesis; Arginine and proline metabolism; Histidine metabolism; beta-Alanine metabolism; Cyanoamino acid metabolism; D-Amino acid metabolism; Glutathione metabolism; Amino sugar and nucleotide sugar metabolism; Pyruvate metabolism; Glyoxylate and dicarboxylate metabolism; Butanoate metabolism; C5-Branched dibasic acid metabolism; Nicotinate and nicotinamide metabolism; Pantothenate and CoA biosynthesis; Porphyrin metabolism; Nitrogen metabolism
